Alternate Carbon Metabolism in an organism or community that the file does not name
Subsystem of SRR9206170.asm1 (Gibbons-Lab/2021_microbiome_course_data), a genome-scale metabolic model of an organism or community that the file does not name. It holds 105 reactions and 89 genes.
The model file names no subsystems; reactions are grouped by the subsystem or pathway that their identifiers have in BiGG, VMH, KEGG or MetaCyc, so a group may be only a fragment of its pathway.

- (S)-Propane-1,2-diol [extracellular space] <=> (S)-Propane-1,2-diol [cytosol]. S-Propane-1,2-diol facilitated transport, encoded by k141_24_2.
- H+ + L-Lactaldehyde + Nicotinamide adenine dinucleotide - reduced <=> (S)-Propane-1,2-diol + Nicotinamide adenine dinucleotide in the cytosol. Lacaldehyde reductase (S-propane-1,2-diol forming) (EC 1.1.1.77), encoded by k141_663_20.
- 3-Hydroxypropanal + H+ + Nicotinamide adenine dinucleotide phosphate - reduced <=> 1,3-Propanediol + Nicotinamide adenine dinucleotide phosphate in the cytosol. 1,3-propanediol dehydrogenase, encoded by k141_55_27.
- 1,4-alpha-D-glucan => Maltohexaose in the cytosol. Alpha-amylase, encoded by k141_164_19.
- Maltose + Maltohexaose => D-Glucose + Maltoheptaose in the cytosol. Amylomaltase (maltohexaose) (EC 2.4.1.25), encoded by k141_146_23.
- H2O + Maltoheptaose => D-Glucose + Maltohexaose in the cytosol. Maltodextrin glucosidase (maltoheptaose) (EC 3.2.1.20), encoded by k141_146_33.
- H2O + Maltohexaose => D-Glucose + Maltopentaose in the cytosol. Maltodextrin glucosidase (maltohexaose) (EC 3.2.1.20), encoded by k141_146_33.
- Maltose + Maltopentaose => D-Glucose + Maltohexaose in the cytosol. Amylomaltase (maltopentaose) (EC 2.4.1.25), encoded by k141_146_23.
- H2O + Maltopentaose => D-Glucose + Maltotetraose in the cytosol. Maltodextrin glucosidase (maltopentaose) (EC 3.2.1.20, 3.2.1.74), encoded by k141_146_33.
- Maltose + Maltotetraose => D-Glucose + Maltopentaose in the cytosol. Amylomaltase (maltotetraose) (EC 2.4.1.25), encoded by k141_146_23.
- H2O + Maltotetraose => D-Glucose + Maltotriose in the cytosol. Maltodextrin glucosidase (maltotetraose), encoded by k141_146_33.
- Maltose + Maltotriose => D-Glucose + Maltotetraose in the cytosol. Amylomaltase (maltotriose) (EC 2.4.1.25), encoded by k141_146_23.
- H2O + Maltotriose => D-Glucose + Maltose in the cytosol. Maltodextrin glucosidase (maltotriose) (EC 3.2.1.20), encoded by k141_146_33 or k141_367_55.
- Trehalose <=> Maltose in the cytosol. Maltose trehalose isomerase (EC 5.4.99.16), encoded by k141_146_31.
- 1,4-alpha-D-glucan => Maltohexaose in the periplasm. Alpha-amylase (periplasm), encoded by k141_146_31.
- N-acetylmuramate 6-phosphate + H2O => N-Acetyl-D-glucosamine 6-phosphate + D-Lactate in the cytosol. N-acetylmuramate 6-phosphate hydrolase (EC 4.2.1.126), encoded by k141_55_21.
- N-Acetyl-D-glucosamine 6-phosphate + H2O => Acetate + D-Glucosamine 6-phosphate in the cytosol. N-acetylglucosamine-6-phosphate deacetylase (EC 3.5.1.25), no gene assigned.
- D-Glucosamine 6-phosphate + H2O => D-Fructose 6-phosphate + Ammonium in the cytosol. Glucosamine-6-phosphate deaminase (EC 3.5.99.6), encoded by k141_312_24 or k141_312_25.
- D-Fructose 6-phosphate + H2O => D-Fructose + Phosphate in the cytosol. D-fructose 6-phosphate phosphatase, encoded by k141_487_9.
- ATP + D-Fructose => ADP + D-Fructose 6-phosphate + H+ in the cytosol. Hexokinase (D-fructose:ATP) (EC 2.7.1.1, 2.7.1.4), encoded by k141_20_14 or k141_492_44 or k141_492_68 or k141_68_74 or k141_726_6.
- D-Mannitol 1-phosphate + Nicotinamide adenine dinucleotide <=> D-Fructose 6-phosphate + H+ + Nicotinamide adenine dinucleotide - reduced in the cytosol. Mannitol-1-phosphate 5-dehydrogenase (EC 1.1.1.17), encoded by k141_132_15.
- D-Mannose 6-phosphate <=> D-Fructose 6-phosphate in the cytosol. Mannose-6-phosphate isomerase (EC 5.3.1.8), encoded by k141_146_19 or k141_312_21.
- Nicotinamide adenine dinucleotide + D-Sorbitol 6-phosphate <=> D-Fructose 6-phosphate + H+ + Nicotinamide adenine dinucleotide - reduced in the cytosol. Sorbitol-6-phosphate dehydrogenase (EC 1.1.1.140), no gene assigned.
- N-Acetyl-D-mannosamine 6-phosphate <=> N-Acetyl-D-glucosamine 6-phosphate in the cytosol. N-acetylmannosamine 6-phosphate epimerase (EC 5.1.3.9), no gene assigned.
- N-Acetylneuraminate => N-Acetyl-D-mannosamine + Pyruvate in the cytosol. N-Acetylneuraminate lyase (EC 4.1.3.3), encoded by k141_178_3.
- N-Acetyl-D-mannosamine + ATP => N-Acetyl-D-mannosamine 6-phosphate + ADP + H+ in the cytosol. N-acetyl-D-mannosamine kinase (EC 2.7.1.60), encoded by k141_130_5 or k141_492_44.
- D-Glyceraldehyde + H+ + Nicotinamide adenine dinucleotide - reduced <=> Glycerol + Nicotinamide adenine dinucleotide in the cytosol. Alcohol dehydrogenase (glycerol) (EC 1.1.1.21, 1.1.1.72), encoded by k141_479_6 or k141_663_20.
- ATP + Glycerol => ADP + Glycerol 3-phosphate + H+ in the cytosol. Glycerol kinase (EC 2.7.1.30), encoded by k141_356_2.
- Glycerol 3-phosphate + Nicotinamide adenine dinucleotide phosphate <=> Dihydroxyacetone phosphate + H+ + Nicotinamide adenine dinucleotide phosphate - reduced in the cytosol. Glycerol-3-phosphate dehydrogenase (NADP) (EC 1.1.1.94), encoded by k141_227_3.
- Dihydroxyacetone phosphate + H2O => Dihydroxyacetone + Phosphate in the cytosol. Alkaline phosphatase (EC 3.1.3.1, 3.1.3.2), encoded by k141_26_48 or k141_455_8 or k141_487_9.
- Dihydroxyacetone + Phosphoenolpyruvate => Dihydroxyacetone phosphate + Pyruvate in the cytosol. Dihydroxyacetone phosphotransferase (EC 2.7.1.121), encoded by k141_2_20 or (k141_2_19 and k141_2_20).
- L-Rhamnulose 1-phosphate <=> Dihydroxyacetone phosphate + L-Lactaldehyde in the cytosol. Rhamnulose-1-phosphate aldolase (EC 4.1.2.19), encoded by k141_663_18 or k141_663_22 or k141_90_1.
- D-Tagatose 1,6-biphosphate <=> Dihydroxyacetone phosphate + Glyceraldehyde 3-phosphate in the cytosol. Tagatose-bisphosphate aldolase (EC 4.1.2.40), encoded by k141_615_70.
- Butanol + Nicotinamide adenine dinucleotide <=> Butanal + H+ + Nicotinamide adenine dinucleotide - reduced in the cytosol. Alcohol dehydrogenase (butanol) (EC 1.1.1.-), encoded by k141_663_20.
- Butanal + H2O + Nicotinamide adenine dinucleotide => Butyrate (n-C4:0) + 2 H+ + Nicotinamide adenine dinucleotide - reduced in the cytosol. Aldehyde dehydrogenase (butanal, NAD), no gene assigned.
- H2O + Nicotinamide adenine dinucleotide phosphate + Propanal => 2 H+ + Nicotinamide adenine dinucleotide phosphate - reduced + Propionate (n-C3:0) in the cytosol. Aldehyde dehydrogenase (propanal, NADP), encoded by k141_55_27.
- ATP + Coenzyme A + Propionate (n-C3:0) => ADP + Phosphate + Propanoyl-CoA in the cytosol. Acetate-CoA ligase (ADP-forming) (EC 6.2.1.13), encoded by k141_227_50.
- Propanoyl-CoA + Succinate => Propionate (n-C3:0) + Succinyl-CoA in the cytosol. Propanoyl-CoA: succinate CoA-transferase (EC 2.8.3.1), encoded by k141_439_21.
- ADP + Propanoyl phosphate <=> ATP + Propionate (n-C3:0) in the cytosol. Propionate kinase (EC 2.7.2.15), encoded by k141_423_21.
- Succinyl-CoA => (S)-Methylmalonyl-CoA in the cytosol. Methylmalonyl-CoA mutase, encoded by k141_55_26.
- H+ + (S)-Methylmalonyl-CoA => CO2 + Propanoyl-CoA in the cytosol. Methylmalonyl-CoA decarboxylase (EC 4.1.1.41, 4.1.1.9), encoded by k141_7_7.
- Phosphate + Propanoyl-CoA => Coenzyme A + Propanoyl phosphate in the cytosol. Phosphate acetyltransferase (EC 2.3.1.222, 2.3.1.8), encoded by k141_366_13.
- (R)-Methylmalonyl-CoA <=> (S)-Methylmalonyl-CoA in the cytosol. Methylmalonyl-CoA epimerase (EC 5.1.99.1), encoded by k141_7_6.
- Succinyl-CoA => (R)-Methylmalonyl-CoA in the cytosol. Methylmalonyl-CoA mutase (EC 5.4.99.2), encoded by k141_55_26 or (k141_55_25 and k141_55_26).
- 3-Methylbutanoic acid + Succinyl-CoA <=> Isovaleryl-CoA + Succinate in the cytosol. 3-oxoacid CoA-transferase (Succinyl-CoA: 3-methylbutanoate), encoded by k141_245_4 or k141_439_21.
- Flavin adenine dinucleotide oxidized + Isovaleryl-CoA <=> 3-Methylbut-2-enoyl-CoA + Flavin adenine dinucleotide reduced in the cytosol. 3-Methylbutanoyl-CoA:(acceptor) 2,3-oxidoreductase (EC 1.3.8.4, 1.3.8.7, 1.3.99.10), encoded by k141_714_22.
- L-Arabinose <=> L-Ribulose in the cytosol. L-arabinose isomerase (EC 5.3.1.4, 5.3.1.5), no gene assigned.
- ATP + L-Ribulose => ADP + H+ + L-Ribulose 5-phosphate in the cytosol. L-ribulokinase (L-ribulose) (EC 2.7.1.16), encoded by k141_448_24.
- L-Ribulose 5-phosphate <=> D-Xylulose 5-phosphate in the cytosol. L-ribulose-phosphate 4-epimerase (EC 5.1.3.4), encoded by k141_312_44.
- L-ascorbate-6-phosphate + H2O => 3-keto-L-gulonate-6-phosphate + H+ in the cytosol. L-ascorbate 6-phosphate lactonase (EC 3.1.1.-), no gene assigned.
- 3-keto-L-gulonate-6-phosphate + H+ => CO2 + L-Xylulose 5-phosphate in the cytosol. 3-keto-L-gulonate 6-phosphate decarboxylase (EC 4.1.1.85), no gene assigned.
- L-Xylulose 5-phosphate => L-Ribulose 5-phosphate in the cytosol. L-xylulose 5-phosphate 3-epimerase (EC 5.-.-.-, 5.1.3.22), no gene assigned.
- 6-Phospho-beta-D-glucosyl-(1,4)-D-glucose + H2O => D-Glucose 6-phosphate + D-Glucose in the cytosol. 6-phospho-beta-glucosidase, no gene assigned.
- D-Glucose 1-phosphate <=> D-Glucose 6-phosphate in the cytosol. Phosphoglucomutase (EC 5.4.2.2, 5.4.2.5, 5.4.2.8), encoded by k141_132_22 or k141_448_64 or k141_487_9 or k141_7_50.
- Cyclic diguanosine monophosphate + H2O => 5-Phosphoguanylyl(3->5)guanosine + H+ in the cytosol. 3,5-cyclic-nucleotide phosphodiesterase, encoded by k141_492_35 or k141_492_43 or k141_68_10 or k141_68_23.
- Diacetylchitobiose-6-phosphate + H2O => N-Acetyl-D-glucosamine 6-phosphate + N-Acetyl-D-glucosamine in the cytosol. Diacetylchitobiose-6-phosphate hydrolase, no gene assigned.
- 2,5-diketo-D-gluconate + H+ + Nicotinamide adenine dinucleotide phosphate - reduced => 2-Dehydro-L-gulonate + Nicotinamide adenine dinucleotide phosphate in the cytosol. 2,5-diketo-D-gluconate reductase, encoded by k141_194_1 or k141_412_36 or k141_549_10.
- 2-Dehydro-L-gulonate + H+ + Nicotinamide adenine dinucleotide - reduced => D-Gluconate + Nicotinamide adenine dinucleotide in the cytosol. 2-Dehydro-L-gulonate reductase to gluconate (NADH), no gene assigned.
- ATP + D-Gluconate => 6-Phospho-D-gluconate + ADP + H+ in the cytosol. Gluconokinase (EC 2.7.1.12), encoded by k141_448_24.
- 6-Phospho-D-gluconate + H2O => D-Gluconate + Phosphate in the cytosol. Phosphogluconate phosphatase, encoded by k141_487_9.
- ATP + Deoxyribose => 2-Deoxy-D-ribose 5-phosphate + ADP + H+ in the cytosol. Deoxyribokinase (EC 2.7.1.15), encoded by k141_726_6.
- 2-Deoxy-D-ribose 5-phosphate => Acetaldehyde + Glyceraldehyde 3-phosphate in the cytosol. Deoxyribose-phosphate aldolase (EC 4.1.2.4), encoded by k141_174_8.
- Acetaldehyde + H2O + Nicotinamide adenine dinucleotide phosphate => Acetate + 2 H+ + Nicotinamide adenine dinucleotide phosphate - reduced in the cytosol. Aldehyde dehydrogenase (acetaldehyde, NADP) (EC 1.2.1.-, 1.2.1.4, 1.2.1.5), encoded by k141_414_2 or k141_55_27.
- D-tartrate => H2O + Oxaloacetate in the cytosol. D(-)-tartrate dehydratase (EC 4.2.1.81), encoded by k141_615_69.
- D-Fructose 1-phosphate + H2O => D-Fructose + Phosphate in the cytosol. D-fructose 1-phosphate phosphatase, encoded by k141_487_9.
- H2O + Sucrose 6-phosphate => D-Fructose + D-Glucose 6-phosphate in the cytosol. Beta-fructofuranosidase (EC 3.2.1.26), encoded by k141_130_2.
- ATP + D-Fructose 1-phosphate => ADP + D-Fructose 1,6-bisphosphate + H+ in the cytosol. Fructose-1-phosphate kinase (EC 2.7.1.56), encoded by k141_492_68.
- Glycerol 2-phosphate + H2O => Glycerol + Phosphate in the periplasm. Glycerol 2-phosphate phosphatase (periplasmic) (EC 3.1.3.19), encoded by k141_455_8.
- Beta D-Galactose => D-Galactose in the periplasm. Aldose-1-epimerase (EC 5.1.3.3), encoded by k141_155_2.
- H2O + Melibiose => D-Galactose + D-Glucose in the cytosol. A-galactosidase (melibiose) (EC 3.2.1.22), encoded by k141_737_20.
- ATP + D-Galactose <=> ADP + Alpha-D-Galactose 1-phosphate + H+ in the cytosol. Galactokinase (EC 2.7.1.6), encoded by k141_207_3 or k141_312_33.
- Alpha-D-Galactose 1-phosphate + UDPglucose <=> D-Glucose 1-phosphate + UDPgalactose in the cytosol. UDPglucose--hexose-1-phosphate uridylyltransferase (EC 2.7.7.12), no gene assigned.
- UDPglucose <=> UDPgalactose in the cytosol. UDPglucose 4-epimerase (EC 5.1.3.2), encoded by k141_412_9 or k141_636_16 or k141_68_7.
- Galactitol 1-phosphate + Nicotinamide adenine dinucleotide <=> H+ + Nicotinamide adenine dinucleotide - reduced + D-Tagatose 6-phosphate in the cytosol. Galactitol-1-phosphate dehydrogenase (EC 1.1.1.251), no gene assigned.
- ATP + D-Tagatose 6-phosphate => ADP + H+ + D-Tagatose 1,6-biphosphate in the cytosol. Phosphofructokinase (EC 2.7.1.11, 2.7.1.144, 2.7.1.56), encoded by k141_20_15 or k141_714_32.
- Hydroxypyruvate <=> 2-Hydroxy-3-oxopropanoate in the cytosol. Hydroxypyruvate isomerase (EC 5.3.1.22), no gene assigned.
- 2-Hydroxy-3-oxopropanoate + H+ + Nicotinamide adenine dinucleotide - reduced <=> (R)-Glycerate + Nicotinamide adenine dinucleotide in the cytosol. Tartronate semialdehyde reductase (EC 1.1.1.60), no gene assigned.
- H+ + Hydroxypyruvate + Nicotinamide adenine dinucleotide - reduced => (R)-Glycerate + Nicotinamide adenine dinucleotide in the cytosol. Hydroxypyruvate reductase (NADH) (EC 1.1.1.26, 1.1.1.29, 1.1.1.81), encoded by k141_227_41 or k141_52_22 or k141_661_13 or k141_7_56.
- H+ + Hydroxypyruvate + Nicotinamide adenine dinucleotide phosphate - reduced => (R)-Glycerate + Nicotinamide adenine dinucleotide phosphate in the cytosol. Hydroxypyruvate reductase (NADPH) (EC 1.1.1.79, 1.1.1.81), encoded by k141_52_22.
- H2O + Lactose => D-Galactose + D-Glucose in the cytosol. B-galactosidase (EC 3.2.1.108, 3.2.1.23), encoded by k141_367_48 or k141_786_3 or k141_786_8.
- H2O + Lactose => D-Galactose + D-Glucose in the periplasm. B-galactosidase (EC 3.2.1.108, 3.2.1.23), encoded by k141_321_2 or k141_615_109.
- L-Lyxose => L-Xylulose in the cytosol. Lyxose isomerase (EC 5.3.1.-), encoded by k141_663_19.
- ATP + L-Xylulose => ADP + H+ + L-Xylulose 5-phosphate in the cytosol. L-xylulokinase (EC 2.7.1.53), encoded by k141_448_24.
- H2O + 1-O-methyl-Beta-D-glucuronate => D-Glucuronate + Methanol in the cytosol. 1-O-Methyl-Beta-D-glucuronidase, encoded by k141_530_17.
- Methanol + Nicotinamide adenine dinucleotide <=> Formaldehyde + H+ + Nicotinamide adenine dinucleotide - reduced in the cytosol. Alcohol dehydrogenase (methanol) (EC 1.1.1.244), encoded by k141_627_10 or k141_663_20.
- 2-Oxobutanoate + Coenzyme A => Formate + Propanoyl-CoA in the cytosol. 2-Oxobutanoate formate lyase (EC 2.3.1.54), encoded by k141_155_6 or k141_492_77 or k141_781_3 or (k141_155_6 and k141_781_2) or (k141_492_76 and k141_492_77) or (k141_781_2 and k141_781_3).
- 2-Phosphoglycolate + H2O => Glycolate + Phosphate in the cytosol. Phosphoglycolate phosphatase (EC 3.1.3.18), encoded by k141_46_5.
- D-Mannose 1-phosphate <=> D-Mannose 6-phosphate in the cytosol. Phosphomannomutase (EC 5.4.2.8), encoded by k141_132_22 or k141_448_64.
- H+ + D-Lactaldehyde + Nicotinamide adenine dinucleotide phosphate - reduced => (R)-Propane-1,2-diol + Nicotinamide adenine dinucleotide phosphate in the cytosol. Propane-1,2-diol:NADP+ 1-oxidoreductase (EC 1.1.1), encoded by k141_194_1 or k141_412_36.
- Alpha-D-Ribose 1-phosphate <=> Alpha-D-Ribose 5-phosphate in the cytosol. Phosphopentomutase (EC 5.4.2.2, 5.4.2.7), encoded by k141_132_22 or k141_448_64.
- H2O + Alpha-D-Ribose 5-phosphate => Phosphate + D-Ribose in the cytosol. Ribose 5-phosphate phosphatase, encoded by k141_487_9.
- ATP + D-Ribose => ADP + H+ + Alpha-D-Ribose 5-phosphate in the cytosol. Ribokinase (EC 2.7.1.15), encoded by k141_726_6.
- H2O + Alpha-D-Ribose 5-phosphate => Phosphate + D-Ribose in the periplasm. Ribose 5-phosphate phosphatase, encoded by k141_455_8.
- L-Rhamnose <=> L-Rhamnulose in the cytosol. L-rhamnose isomerase (EC 5.3.1.14), encoded by k141_663_19.
- ATP + L-Rhamnulose => ADP + H+ + L-Rhamnulose 1-phosphate in the cytosol. Rhamnulokinase (EC 2.7.1.5), encoded by k141_663_18.
- H2O + D-Ribulose 5-phosphate => Phosphate + D-Ribulose in the cytosol. Ribulose-5-Phosphate Phosphatase, encoded by k141_487_9.
- H2O + Sucrose => D-Fructose + D-Glucose in the cytosol. Sucrose hydrolyzing enzyme (EC 2.4.1.10, 2.4.1.4, 2.4.1.9, 3.2.1.10, 3.2.1.20, 3.2.1.26, 3.2.1.48), encoded by k141_130_2 or k141_146_32 or k141_146_33.
- 2-Oxoglutarate + O2 + Taurine => Aminoacetaldehyde + CO2 + H+ + Sulfite + Succinate in the cytosol. Taurine dioxygenase (EC 1.14.11.17), no gene assigned.
- H2O + Alpha,alpha'-Trehalose 6-phosphate => D-Glucose 6-phosphate + D-Glucose in the cytosol. Trehalose-6-phosphate hydrolase (EC 3.2.1.122, 3.2.1.93), encoded by k141_146_31 or k141_146_33.
- H2O + Alpha,alpha'-Trehalose 6-phosphate => Phosphate + Trehalose in the cytosol. Trehalose-phosphatase (EC 3.1.3.12), encoded by k141_423_21.
- H2O + Trehalose => 2 D-Glucose in the periplasm. Alpha,alpha-trehalase (periplasm) (EC 3.2.1.28), encoded by k141_187_8.
- Flavin adenine dinucleotide oxidized + Pentanoyl-CoA <=> Flavin adenine dinucleotide reduced + Pent-2-enoyl-CoA in the cytosol. Acyl-CoA dehydrogenase (pentanoyl-CoA), encoded by k141_714_22.
- ATP + D-Xylulose => ADP + H+ + D-Xylulose 5-phosphate in the cytosol. Xylulokinase (EC 2.7.1.17), encoded by k141_448_24.
- ATP + Coenzyme A + Phenylacetic acid => AMP + Phenylacetyl-CoA + Diphosphate in the cytosol. Phenylacetate-CoA ligase (EC 6.2.1.30), encoded by k141_367_38.
- H2O + Phenylacetyl-CoA => Coenzyme A + H+ + Phenylacetic acid in the cytosol. Phenylacetyl-CoA thioesterase, no gene assigned.

Genes: k141_24_2, k141_55_27, k141_164_19, k141_146_31, k141_227_50, k141_55_21, k141_178_3, k141_627_10, k141_663_20, k141_479_6, k141_414_2, k141_26_48, k141_455_8, k141_487_9, k141_146_23, k141_130_5, k141_492_44, k141_492_35, k141_492_43, k141_68_10, k141_68_23, k141_2_20, k141_2_19, k141_194_1, k141_412_36, k141_549_10, k141_726_6, k141_174_8, k141_615_69, k141_130_2, k141_492_68, k141_227_3, k141_312_24, k141_312_25, k141_207_3, k141_312_33, k141_155_2, k141_737_20, k141_356_2, k141_448_24, k141_20_14, k141_68_74, k141_227_41, k141_52_22, k141_661_13, k141_7_56, k141_367_48, k141_786_3, k141_786_8, k141_321_2, k141_615_109, k141_663_19, k141_132_15, k141_146_19, k141_312_21, k141_714_22, k141_530_17, k141_146_33, k141_367_55, k141_7_7, k141_7_6, k141_55_26, k141_55_25, k141_155_6, k141_492_77, k141_781_3, k141_781_2, k141_492_76, k141_245_4, k141_439_21, k141_367_38, k141_20_15, k141_714_32, k141_46_5, k141_132_22, k141_448_64, k141_7_50, k141_423_21, k141_366_13, k141_312_44, k141_663_18, k141_663_22, k141_90_1, k141_146_32, k141_615_70, k141_187_8, k141_412_9, k141_636_16, k141_68_7